# Cardiolipin Biosynthesis CL(10:0/16:0/a-17:0/24:0) (SMP0178263, PW179955)

Organism: Homo sapiens
Category: Metabolic

## Reactions among these elements
1. Dihydroxyacetone phosphate + NADH => Glycerol 3-phosphate + NAD; catalyst: Glycerol-3-phosphate dehydrogenase [NAD(+)], cytoplasmic (GPD1)
2. Decanoyl-CoA + Glycerol 3-phosphate => Coenzyme A + LysoPA(10:0/0:0); catalyst: Glycerol-3-phosphate acyltransferase (GPAM), glycerol-3-phosphate acyltransferase

## Proteins
Glycerol-3-phosphate dehydrogenase [NAD(+)], cytoplasmic (GPD1, P21695); 1-Acyl-sn-glycerol-3-phosphate acyltransferase epsilon (AGPAT5, Q9NUQ2); Phosphatidate cytidylyltransferase 2 (CDS2, O95674); CDP-diacylglycerol--glycerol-3-phosphate 3-phosphatidyltransferase, mitochondrial (PGS1, Q32NB8); Phosphatidylglycerophosphatase and protein-tyrosine phosphatase 1 (PTPMT1, Q8WUK0); Glycerol-3-phosphate acyltransferase

## Genes in the diagram
GPAM

## Metabolites
CDP-DG(10:0/16:0); Coenzyme A; Cytidine monophosphate; Cytidine triphosphate; Decanoyl-CoA; Dihydroxyacetone phosphate; Glycerol 3-phosphate; Hydrogen Ion; LysoPA(10:0/0:0); NAD; NADH; PA(10:0/16:0); PG(16:0/16:0); PGP(10:0/16:0); Phosphate; Pyrophosphate; Water

## Summary
Cardiolipin (CL) is an important component of the inner mitochondrial membrane where it constitutes about 20% of the total lipid composition. It is essential for the optimal function of numerous enzymes that are involved in mitochondrial energy metabolism (Wikipedia). Cardiolipin biosynthesis occurs mainly in the mitochondria, but there also exists an alternative synthesis route for CDP-diacylglycerol that takes place in the endoplasmic reticulum. This second route may supplement this pathway. All membrane-localized enzymes are coloured dark green in the image. First, dihydroxyacetone phosphate (or glycerone phosphate) from glycolysis is used by the cytosolic enzyme glycerol-3-phosphate dehydrogenase [NAD(+)] to synthesize sn-glycerol 3-phosphate. Second, the mitochondrial outer membrane enzyme glycerol-3-phosphate acyltransferase esterifies an acyl-group to the sn-1 position of sn-glycerol 3-phosphate to form 1-acyl-sn-glycerol 3-phosphate (lysophosphatidic acid or LPA). Third, the enzyme 1-acyl-sn-glycerol-3-phosphate acyltransferase converts LPA into phosphatidic acid (PA or 1,2-diacyl-sn-glycerol 3-phosphate) by esterifying an acyl-group to the sn-2 position of the glycerol backbone. PA is then transferred to the inner mitochondrial membrane to continue cardiolipin synthesis. Fourth, magnesium-dependent phosphatidate cytidylyltransferase catalyzes the conversion of PA into CDP-diacylglycerol. Fifth, CDP-diacylglycerol--glycerol-3-phosphate 3-phosphatidyltransferase synthesizes phosphatidylglycerophosphate (PGP). Sixth, phosphatidylglycerophosphatase and protein-tyrosine phosphatase dephosphorylates PGP to form phosphatidylglycerol (PG). Last, cardiolipin synthase catalyzes the synthesis of cardiolipin by transferring a phosphatidyl group from a second CDP-diacylglycerol to PG. It requires a divalent metal cation cofactor.

## References
PMID 16678169, PMID 21173190, PMID 22409430, PMID 18238778, PMID 24549054, PMID 7772607, PMID 14702039, PMID 17974005